serotonin degradation in an organism or community that the file does not name
Subsystem of Fischerella-sp-NIES-3754 (paromita98/RECONSTRUCTION-OF-GENOME-SCALE-METABOLIC-MODEL), a genome-scale metabolic model of an organism or community that the file does not name. It holds 79 reactions and 9 genes.

reaction | equation | compartment | EC | gene rule | PMID
2,5-dioxopentanoate:NADP+ 5-oxidoreductase | H2O + NADP + 2,5-Dioxopentanoate <=> 2 H+ + 2-Oxoglutarate + NADPH | cytosol | 1.2.1.26 | NZ_AP017305_1_109127_107763 or NZ_AP017305_1_1502088_1500733 or NZ_AP017305_1_2874646_2876088 or NZ_AP017305_1_5547849_5546341 or NZ_AP017305_1_5583304_5581871 | -
Ethanol:NAD+ oxidoreductase | NAD + Ethanol <=> H+ + NADH + Acetaldehyde | cytosol | 1.1.1.1 | - | -
Acetaldehyde:NAD+ oxidoreductase | H2O + NAD + Acetaldehyde => 2 H+ + NADH + Acetate | cytosol | 1.2.1.3, 1.1.1.70 | NZ_AP017305_1_109127_107772 or NZ_AP017305_1_1502088_1500733 or NZ_AP017305_1_2874649_2876100 or NZ_AP017305_1_5547849_5546341 or NZ_AP017305_1_5583298_5581862 | -
3-aminopropanal:NAD+ oxidoreductase | 2 H+ + NADH + beta-Alanine <=> H2O + NAD + 3-Aminopropanal | cytosol | 1.2.1.3, 1.1.1.70 | NZ_AP017305_1_109127_107772 or NZ_AP017305_1_1502088_1500733 or NZ_AP017305_1_2874649_2876100 or NZ_AP017305_1_5547849_5546341 or NZ_AP017305_1_5583298_5581862 | -
Glycerol:NAD+ oxidoreductase | NAD + Glycerol <=> H+ + NADH + D-Glyceraldehyde | cytosol | 1.1.1.1 | - | -
D-Glyceraldehyde:NAD+ oxidoreductase | H2O + NAD + D-Glyceraldehyde => 2 H+ + NADH + Glycerate | cytosol | 1.2.1.3, 1.1.1.70 | NZ_AP017305_1_109127_107772 or NZ_AP017305_1_1502088_1500733 or NZ_AP017305_1_2874649_2876100 or NZ_AP017305_1_5547849_5546341 or NZ_AP017305_1_5583304_5581871 | -
4-Aminobutyraldehyde:NAD+ oxidoreductase | H2O + NADP + 4-Aminobutanal => 2 H+ + NADPH + GABA | cytosol | 1.2.1.3, 1.1.1.70 | NZ_AP017305_1_109127_107772 or NZ_AP017305_1_1502088_1500733 or NZ_AP017305_1_2874649_2876100 or NZ_AP017305_1_5547849_5546341 or NZ_AP017305_1_5583304_5581871 | -
Retinol:NAD+ oxidoreductase | NAD + Retinol <=> H+ + NADH + Retinal | cytosol | 1.1.1.1 | - | -
Tryptamine:oxygen oxidoreductase(deaminating)(flavin-containing) | H2O + O2 + Tryptamine => H2O2 + NH3 + Indoleacetaldehyde | cytosol | 1.4.3.4, 1.4.3.9 | - | -
Indole-3-acetaldehyde:NAD+ oxidoreductase | H2O + NAD + Indoleacetaldehyde <=> 2 H+ + NADH + Indoleacetate | cytosol | 1.2.1.3, 1.1.1.70 | NZ_AP017305_1_109127_107772 or NZ_AP017305_1_1502088_1500733 or NZ_AP017305_1_2874649_2876100 or NZ_AP017305_1_5547849_5546341 or NZ_AP017305_1_5583304_5581871 | -
UDPglucuronate beta-D-glucuronosyltransferase(acceptor-unspecific) | UDPglucuronate + Estrone <=> UDP + Estrone glucuronide | cytosol | 2.4.1.17 | - | -
Propane-1,3-diol:NAD+ 1-oxidoreductase | H+ + NADH + Propanal <=> NAD + Optal | cytosol | 1.1.1.1 | - | -
Tyramine:oxygen oxidoreductase(deaminating)(flavin-containing) | H2O + O2 + Tyramine => H2O2 + NH3 + 4-Hydroxyphenylacetaldehyde | cytosol | 1.4.3.4, 1.4.3.9 | - | -
4-Hydroxyphenylethanol:NAD+ oxidoreductase | NAD + Tyrosol <=> H+ + NADH + 4-Hydroxyphenylacetaldehyde | cytosol | 1.1.1.1 | - | -
UDPglucuronate beta-D-glucuronosyltransferase(acceptor-unspecific) | 2 H+ + 2 UDPglucuronate + Bilirubin => 2 UDP + Bilirubin-bisglucuronoside | cytosol | 2.4.1.17 | - | -
UDPglucuronate beta-D-glucuronosyltransferase(acceptor-unspecific) | UDPglucuronate + Androsterone <=> UDP + Androsterone glucuronide | cytosol | 2.4.1.17 | - | -
17beta-hydroxysteroid UDP-glucuronosyltransferase | UDPglucuronate + Testosterone <=> UDP + Testosterone glucuronide | cytosol | 2.4.1.17 | - | -
Aminoacetone:oxygen oxidoreductase(deaminating)(flavin-containing) | H2O + O2 + Aminoacetone => H2O2 + NH3 + 2-Oxopropanal | cytosol | 1.4.3.4, 1.4.3.9 | - | -
4-[(1R)-2-Amino-1-hydroxyethyl]-1,2-benzenediol:oxygen oxidoreductase(deaminating)(flavin-containing) | H2O + O2 + Arterenol => H2O2 + NH3 + 3,4-Dihydroxymandelaldehyde | cytosol | 1.4.3.4, 1.4.3.9 | - | -
3,4-Dihydroxyphenylethyleneglycol:NAD+ oxidoreductase | NAD + 3,4-Dihydroxyphenylethyleneglycol <=> H+ + NADH + 3,4-Dihydroxymandelaldehyde | cytosol | 1.1.1.1 | - | -
3,4-Dihydroxymandelaldehyde:NAD+ oxidoreductase | H2O + NAD + 3,4-Dihydroxymandelaldehyde <=> 2 H+ + NADH + Dihydroxymandelic acid | cytosol | 1.2.1.3, 1.1.1.70 | NZ_AP017305_1_109127_107772 or NZ_AP017305_1_1502088_1500733 or NZ_AP017305_1_2874649_2876100 or NZ_AP017305_1_5547849_5546341 or NZ_AP017305_1_5583298_5581862 | -
4-aminobutanal:NAD+ 1-oxidoreductase | H2O + NAD + 4-Aminobutanal => 2 H+ + NADH + GABA | cytosol | 1.2.1.3, 1.1.1.70 | NZ_AP017305_1_109127_107772 or NZ_AP017305_1_1502088_1500733 or NZ_AP017305_1_2874649_2876100 or NZ_AP017305_1_5547849_5546341 or NZ_AP017305_1_5583304_5581871 | -
Phenylethylalcohol:NAD+ oxidoreductase | NAD + 2-phenylethanol <=> H+ + NADH + alpha-Tolualdehyde | cytosol | 1.1.1.1 | - | -
Phenethylamine:oxygen oxidoreductase (deaminating) | H2O + O2 + Phenethylamine => H2O2 + NH3 + alpha-Tolualdehyde | cytosol | 1.4.3.4, 1.4.3.9 | - | -
rxn02078 | H+ + UDPglucuronate + Tretin M => UDP + Retinoyl glucuronide | cytosol | 2.4.1.17 | - | -
5-Hydroxytryptamine:oxygen oxidoreductase(deaminating)(flavin-containing) | H2O + O2 + Serotonin => H2O2 + NH3 + 5-Hydroxyindoleacetaldehyde | cytosol | 1.4.3.4, 1.4.3.9 | - | -
5-Hydroxyindoleacetaldehyde:NAD+ oxidoreductase | H2O + NAD + 5-Hydroxyindoleacetaldehyde <=> 2 H+ + NADH + 5-Hydroxyindoleacetate | cytosol | 1.2.1.3, 1.1.1.70 | NZ_AP017305_1_109127_107772 or NZ_AP017305_1_1502088_1500733 or NZ_AP017305_1_2874649_2876100 or NZ_AP017305_1_5547849_5546341 or NZ_AP017305_1_5583304_5581871 | -
4-[(1R)-1-Hydroxy-2-(methylamino)ethyl]-1,2-benzenediol:oxygen oxidoreductase(deaminating)(flavin-containing) | H2O + O2 + L-Adrenaline => H2O2 + 3,4-Dihydroxymandelaldehyde + Methanamine | cytosol | 1.4.3.4, 1.4.3.9 | - | -
2-Propyn-1-al:NAD+ oxidoreductase | H2O + NAD + 2-Propyn-1-al <=> 2 H+ + NADH + Propynoate | cytosol | 1.2.1.3, 1.1.1.70 | NZ_AP017305_1_109127_107772 or NZ_AP017305_1_1502088_1500733 or NZ_AP017305_1_2874649_2876100 or NZ_AP017305_1_5547849_5546341 or NZ_AP017305_1_5583304_5581871 | -
D-Glucuronolactone:NAD+ oxidoreductase | 2 H2O + NAD + Glucurone => 3 H+ + NADH + D-Glucarate | cytosol | 1.2.1.3, 1.1.1.70 | NZ_AP017305_1_109127_107772 or NZ_AP017305_1_1502088_1500733 or NZ_AP017305_1_2874649_2876100 or NZ_AP017305_1_5547849_5546341 or NZ_AP017305_1_5583304_5581871 | -
UDPglucuronate beta-D-glucuronosyltransferase(acceptor-unspecific) | UDPglucuronate + Estradiol <=> UDP + Estradiol-17beta 3-glucuronide | cytosol | 2.4.1.17 | - | -
4-Trimethylammoniobutanal:NAD+ 1-oxidoreductase | H2O + NAD + 4-Trimethylammoniobutanal <=> 2 H+ + NADH + gamma-butyrobetaine | cytosol | 1.2.1.3, 1.1.1.70 | NZ_AP017305_1_109127_107763 or NZ_AP017305_1_1502088_1500733 or NZ_AP017305_1_2874649_2876100 or NZ_AP017305_1_5547849_5546341 or NZ_AP017305_1_5583298_5581862 | -
(S)-Methylmalonate semialdehyde:NAD+ oxidoreductase | H2O + NAD + 3-Oxo-2-methylpropanoate <=> 2 H+ + NADH + Methylmalonate | cytosol | 1.2.1.3, 1.1.1.70 | NZ_AP017305_1_109127_107772 or NZ_AP017305_1_1502088_1500733 or NZ_AP017305_1_2874649_2876100 or NZ_AP017305_1_5547849_5546341 or NZ_AP017305_1_5583304_5581871 | -
N-Acetylputrescine:oxygen oxidoreductase(deaminating)(flavin-containing) | H2O + O2 + N-Acetylputrescine => H2O2 + NH3 + N4-Acetylaminobutanal | cytosol | 1.4.3.4, 1.4.3.9 | - | -
N4-Acetylaminobutanal:NAD+ oxidoreductase | H2O + NAD + N4-Acetylaminobutanal <=> 2 H+ + NADH + 4-Acetamidobutanoate | cytosol | 1.2.1.3, 1.1.1.70 | NZ_AP017305_1_109127_107772 or NZ_AP017305_1_1502088_1500733 or NZ_AP017305_1_2874649_2876100 or NZ_AP017305_1_5547849_5546341 or NZ_AP017305_1_5583304_5581871 | -
Imidazole acetaldehyde:NAD+ oxidoreductase | H2O + NAD + Imidazole acetaldehyde <=> 2 H+ + NADH + 4-Imidazoleacetate | cytosol | 1.2.1.3, 1.1.1.70 | NZ_AP017305_1_109127_107772 or NZ_AP017305_1_1502088_1500733 or NZ_AP017305_1_2874649_2876100 or NZ_AP017305_1_5547849_5546341 or NZ_AP017305_1_5583304_5581871 | -
4-(2-Aminoethyl)-1,2-benzenediol:oxygen oxidoreductase(deaminating)(flavin-containing) | H2O + O2 + Dopamine => H2O2 + NH3 + Protocatechuatealdehyde | cytosol | 1.4.3.4, 1.4.3.9 | - | -
3,4-Dihydroxyphenylacetaldehyde:NAD+ oxidoreductase | H2O + NAD + Protocatechuatealdehyde <=> 2 H+ + NADH + Homoprotocatechuate | cytosol | 1.2.1.3, 1.1.1.70 | NZ_AP017305_1_109127_107772 or NZ_AP017305_1_1502088_1500733 or NZ_AP017305_1_2874649_2876100 or NZ_AP017305_1_5547849_5546341 or NZ_AP017305_1_5583292_5581853 | -
UDPglucuronate beta-D-glucuronosyltransferase(acceptor-unspecific) | UDPglucuronate + Etiocholan-3alpha-ol-17-one <=> UDP + Etiocholan-3alpha-ol-17-one 3-glucuronide | cytosol | 2.4.1.17 | - | -
UDPglucuronate beta-D-glucuronosyltransferase(acceptor-unspecific) | UDPglucuronate + 2-Methoxyestrone <=> UDP + 2-Methoxyestrone 3-glucuronide | cytosol | 2.4.1.17 | - | -
UDPglucuronate beta-D-glucuronosyltransferase(acceptor-unspecific) | UDPglucuronate + 2-Methoxyestradiol-17beta <=> UDP + 2-Methoxy-estradiol-17beta 3-glucuronide | cytosol | 2.4.1.17 | - | -
N-Methylhistamine:oxygen oxidoreductase (deaminating) (copper-containing) | H2O + O2 + 3-Methylhistamine => H2O2 + NH3 + Methylimidazoleacetaldehyde | cytosol | 1.4.3.4, 1.4.3.9 | - | -
UDPglucuronate beta-D-glucuronosyltransferase(acceptor-unspecific) | UDPglucuronate + Estriol <=> UDP + 16-Glucuronide-estriol | cytosol | 2.4.1.17 | - | -
rxn03282 | NAD + 5beta-Cholestane-3alpha,7alpha,26-triol <=> H+ + NADH + 3alpha,7alpha-Dihydroxy-5beta-cholestan-26-al | cytosol | 1.1.1.1 | - | -
3alpha,7alpha-Dihydroxy-5beta-cholestan-26-al:NAD+ oxidoreductase | H2O + NAD + 3alpha,7alpha-Dihydroxy-5beta-cholestan-26-al <=> 2 H+ + NADH + 3alpha,7alpha-Dihydroxy-5beta-cholestanate | cytosol | 1.2.1.3, 1.1.1.70 | NZ_AP017305_1_109127_107772 or NZ_AP017305_1_1502088_1500733 or NZ_AP017305_1_2874649_2876100 or NZ_AP017305_1_5547849_5546341 or NZ_AP017305_1_5583304_5581871 | -
3-Methoxytyramine:oxygen oxidoreductase (deaminating) (copper-containing) | H2O + O2 + 3-Methoxytyramine => H2O2 + NH3 + 3-Methoxy-4-hydroxyphenylacetaldehyde | cytosol | 1.4.3.4, 1.4.3.9 | - | -
L-Normetanephrine:oxygen oxidoreductase (deaminating) (copper-containing) | H2O + O2 + L-Normetanephrine => H2O2 + NH3 + 3-Methoxy-4-hydroxyphenylglycolaldehyde | cytosol | 1.4.3.4, 1.4.3.9 | - | -
3-Methoxy-4-hydroxyphenylglycolaldehyde:NAD+ oxidoreductase | H2O + NAD + 3-Methoxy-4-hydroxyphenylglycolaldehyde <=> 2 H+ + NADH + Vanillylmandelic acid | cytosol | 1.2.1.3, 1.1.1.70 | NZ_AP017305_1_109127_107772 or NZ_AP017305_1_1502088_1500733 or NZ_AP017305_1_2874649_2876100 or NZ_AP017305_1_5547849_5546341 or NZ_AP017305_1_5583298_5581862 | -
L-Metanephrine:oxygen oxidoreductase (deaminating) (flavin-containing) | H2O + O2 + L-Metanephrine => H2O2 + Methanamine + 3-Methoxy-4-hydroxyphenylglycolaldehyde | cytosol | 1.4.3.4, 1.4.3.9 | - | -
3-Hydroxykynurenamine:oxygen oxidoreductase(deaminating)(flavin-containing) | O2 + 3-Hydroxykynurenamine => H2O2 + NH3 + Quinoline-4,8-diol | cytosol | 1.4.3.4, 1.4.3.9 | - | -
5-Hydroxykynurenamine:oxygen oxidoreductase(deaminating)(flavin-containing) | O2 + 5-Hydroxykynurenamine => H2O2 + NH3 + Quinoline-4,6-diol | cytosol | 1.4.3.4, 1.4.3.9 | - | -
Chloroacetaldehyde:NAD+ oxidoreductase | H2O + NAD + 2-Chloroethanal <=> 2 H+ + NADH + Chloroacetic acid | cytosol | 1.2.1.3, 1.1.1.70 | NZ_AP017305_1_109127_107772 or NZ_AP017305_1_1502088_1500733 or NZ_AP017305_1_2874649_2876100 or NZ_AP017305_1_5547849_5546341 or NZ_AP017305_1_5583304_5581871 | -
3-Methylbutanol:NAD(P) oxidoreductase | NAD + Isoamyl alcohol <=> H+ + NADH + 3-Methylbutanal | cytosol | 1.1.1.1 | - | -
Aldehyde:NAD+ oxidoreductase | H2O + NAD + Perillaldehyde <=> 2 H+ + NADH + Perillic acid | cytosol | 1.2.1.3, 1.1.1.70 | NZ_AP017305_1_109127_107772 or NZ_AP017305_1_1502088_1500733 or NZ_AP017305_1_2874649_2876100 or NZ_AP017305_1_5547849_5546341 or NZ_AP017305_1_5583304_5581871 | -
1-hydroxymethylnaphthalene:NAD+ oxidoreductase | NAD + 1-Naphthalenemethanol <=> H+ + NADH + 1-Naphthaldehyde | cytosol | 1.1.1.1 | - | -
(2-naphthyl)methanol:NAD+ oxidoreductase | NAD + (2-Naphthyl)methanol <=> H+ + NADH + 2-Naphthaldehyde | cytosol | 1.1.1.1 | - | -
Trichloroethanol:NAD+ oxidoreductase | H+ + NADH + Chloral hydrate => H2O + NAD + Trichloroethanol | cytosol | 1.1.1.1 | - | -
UDP-glucuronate beta-D-glucuronosyltransferase | UDPglucuronate + Trichloroethanol <=> UDP + Urochloralic acid | cytosol | 2.4.1.17 | - | -
3'-Phosphoadenylylsulfate:phenol sulfotransferase | 3-phosphoadenylylsulfate + Phenol => H+ + Adenosine 3-5-bisphosphate + Arylsulfate | cytosol | 2.8.2.1 | - | -
1-octanal dehydrogenase (NAD+) | H2O + NAD + octanal <=> 2 H+ + NADH + octanoate | cytosol | 1.2.1.3, 1.1.1.70 | NZ_AP017305_1_109127_107772 or NZ_AP017305_1_1502088_1500733 or NZ_AP017305_1_2874649_2876100 or NZ_AP017305_1_5547849_5546341 or NZ_AP017305_1_5583304_5581871 | -
fatty aldehyde dehydrogenase | H2O + NAD + 1-Octanal <=> 2 H+ + NADH + octanoate | cytosol | 1.2.1.3, 1.1.1.70 | NZ_AP017305_1_109127_107772 or NZ_AP017305_1_1502088_1500733 or NZ_AP017305_1_2874649_2876100 or NZ_AP017305_1_5547849_5546341 or NZ_AP017305_1_5583304_5581871 | -
rxn11787 | UDPglucuronate + SN-38 <=> UDP + SN-38G | cytosol | 2.4.1.17 | - | -
rxn11789 | UDPglucuronate + Codeine <=> UDP + Codeine-6-glucuronide | cytosol | 2.4.1.17 | - | -
rxn11790 | UDPglucuronate + Morphine <=> UDP + Morphine-3-glucuronide | cytosol | 2.4.1.17 | - | -
rxn11791 | UDPglucuronate + Morphine <=> UDP + Morphine-6-glucuronide | cytosol | 2.4.1.17 | - | -
alcophosphamide:NAD+ oxidoreductase | H+ + NADH + Aldophosphamide <=> NAD + Alcophosphamide | cytosol | 1.1.1.1 | - | -
2-phenyl-1,3-propanediol monocarbamate:NAD+ oxidoreductase | NAD + 2-Phenyl-1,3-propanediol monocarbamate <=> H+ + NADH + 3-Carbamoyl-2-phenylpropionaldehyde | cytosol | 1.1.1.1 | - | -
4-hydroxy-5-phenyltetrahydro-1,3-oxazin-2-one:NAD+ oxidoreductase | NAD + 4-Hydroxy-5-phenyltetrahydro-1,3-oxazin-2-one <=> H+ + NADH + 5-Phenyl-1,3-oxazinane-2,4-dione | cytosol | 1.1.1.1 | - | -
didemethylcitalopram:oxygen oxidoreductase(deaminating)(flavin-containing) | H2O + O2 + Didemethylcitalopram => H2O2 + NH3 + Citalopram aldehyde | cytosol | 1.4.3.4, 1.4.3.9 | - | -
Citalopram:oxygen oxidoreductase(deaminating)(flavin-containing) | H2O + O2 + Citalopram => H2O2 + Citalopram aldehyde + (CH3)2NH | cytosol | 1.4.3.4, 1.4.3.9 | - | -
Demethylcitalopram:oxygen oxidoreductase(deaminating)(flavin-containing) | H2O + O2 + Demethylcitalopram => H2O2 + Methanamine + Citalopram aldehyde | cytosol | 1.4.3.4, 1.4.3.9 | - | -
UDPglucuronate beta-D-glucuronosyltransferase (acceptor-unspecific) | UDPglucuronate + ROH <=> UDP + Glucuronide | cytosol | 2.4.1.17 | - | -
trans-3-Chloro-2-propene-1-ol:NAD+ oxidoreductase | NAD + trans-3-Chloro-2-propene-1-ol <=> H+ + NADH + 3-Chloroallyl aldehyde | cytosol | 1.1.1.1 | - | -
cis-3-Chloro-2-propene-1-ol:NAD+ oxidoreductase | NAD + cis-3-Chloro-2-propene-1-ol <=> H+ + NADH + cis-3-Chloroallyl aldehyde | cytosol | 1.1.1.1 | - | -
UDP-glucuronate glucuronohydrolase | H2O + UDPglucuronate => UDP + Glucuronate | cytosol | 2.4.1.17 | - | -
UDP-glucuronate glucuronohydrolase | H2O + UDPglucuronate => UDP + beta-D-Glucuronic acid | cytosol | 2.4.1.17 | - | -
R09426 | UDPglucuronate + 4-(Methylnitrosamino)-1-(3-pyridyl)-1-butanol <=> UDP + 4-(Methylnitrosamino)-1-(3-pyridyl)-1-butanol glucuronide | cytosol | 2.4.1.17 | - | -
R09427 | H+ + UDPglucuronate + 4-(Methylnitrosamino)-1-(3-pyridyl)-1-butanol <=> UDP + NNAL-N-glucuronide | cytosol | 2.4.1.17 | - | -
3-Butyn-1-al:NAD+ oxidoreductase | H2O + NAD + 3-Butyn-1-al <=> 2 H+ + NADH + 3-Butynoate | cytosol | 1.2.1.3, 1.1.1.70 | NZ_AP017305_1_109127_107772 or NZ_AP017305_1_1502088_1500733 or NZ_AP017305_1_2874649_2876100 or NZ_AP017305_1_5547849_5546341 or NZ_AP017305_1_5583304_5581871 | -

Genes: NZ_AP017305_1_109127_107763, NZ_AP017305_1_1502088_1500733, NZ_AP017305_1_2874646_2876088, NZ_AP017305_1_5547849_5546341, NZ_AP017305_1_5583304_5581871, NZ_AP017305_1_109127_107772, NZ_AP017305_1_2874649_2876100, NZ_AP017305_1_5583298_5581862, NZ_AP017305_1_5583292_5581853